# Lysine degradation - Ehrlichia chaffeensis Saint Vincent
KEGG pathway echv00310
Organism: Ehrlichia chaffeensis Saint Vincent (Prokaryotes > Bacteria > Alphaproteobacteria > Ehrlichia)
The steps and any description are KEGG's general ones. This genome's genes are matched to them by orthology.
Class: Metabolism > Amino acid metabolism

Reactions
- [Dihydrolipoyllysine-residue succinyltransferase] S-glutaryldihydrolipoyllysine => Glutaryl-CoA. Glutaryl-CoA + Enzyme N6-(dihydrolipoyl)lysine <=> CoA + [Dihydrolipoyllysine-residue succinyltransferase] S-glutaryldihydrolipoyllysine (R02571, EC 2.3.1.61). Catalysed by 2-oxoglutarate dehydrogenase E2 component (dihydrolipoamide succinyltransferase): sucB (ECHSTV_0109).
- Enzyme N6-(dihydrolipoyl)lysine => Enzyme N6-(lipoyl)lysine. Enzyme N6-(dihydrolipoyl)lysine + NAD+ <=> Enzyme N6-(lipoyl)lysine + NADH + H+ (R07618, EC 1.8.1.4). Catalysed by dihydrolipoyl dehydrogenase: ECHSTV_0167, ECHSTV_0603.
